Aminosugar metabolism in Staphylococcus aureus subsp aureus DSM 20231
Subsystem of AGORA2 Staphylococcus aureus subsp aureus DSM 20231, a genome-scale metabolic model of Staphylococcus aureus subsp aureus DSM 20231, version 2.01. It holds 13 reactions and 16 genes.

- N-acetylneuraminate -> N-acetyl-D-mannosamine + Pyruvate in the cytosol. N-Acetylneuraminate lyase (EC 4.1.3.3), encoded by AA076_RS01415. Rhea 23299; KEGG R01811; MetaNetX MNXR95296.
- N-acetyl-D-mannosamine + ATP -> N-acetyl-D-mannosamine 6-phosphate(2-) + ADP + H+ in the cytosol. N-Acetyl-D-Mannosamine Kinase (EC 2.7.1.60), encoded by AA076_RS01420. Rhea 25256; KEGG R02705; MetaNetX MNXR95805.
- N-acetyl-D-mannosamine 6-phosphate(2-) <-> N-acetyl-D-glucosamine 6-phosphate(2-) in the cytosol. N-acetylmannosamine 6-phosphate epimerase (EC 5.1.3.9), encoded by AA076_RS01430. MetaNetX MNXR81674.
- N-acetyl-D-glucosamine 6-phosphate(2-) + H2O -> Acetate + D-Glucosamine 6-phosphate in the cytosol. N-Acetylglucosamine-6-Phosphate Deacetylase (EC 3.5.1.25), encoded by AA076_RS03465. Rhea 22939; KEGG R02059; MetaNetX MNXR95528.
- D-Glucosamine 6-phosphate + H2O -> D-Fructose 6-phosphate + Ammonium in the cytosol. Glucosamine-6-Phosphate Deaminase (EC 3.5.99.6), encoded by AA076_RS02740. Rhea 12175; KEGG R00765; MetaNetX MNXR99905.
- D-Fructose 6-phosphate + L-glutamine -> D-Glucosamine 6-phosphate + L-glutamate in the cytosol. Glutamine-Fructose-6-Phosphate Transaminase (EC 2.6.1.16), encoded by 1241616.3.1525.peg. MetaNetX MNXR100107.
- H2O + UDP-N-acetyl-alpha-D-glucosamine(2-) <-> N-acetyl-D-mannosamine + H+ + UDP in the cytosol. UDP-N-acetyl-D-glucosamine 2-epimerase (Hydrolysis) (EC 3.2.1.183, 5.1.3.14, 5.1.3.7), encoded by AA076_RS00560 or AA076_RS10685 or AA076_RS00605. KEGG R00414; MetaNetX MNXR105025.
- N-Acetyl-D-glucosamine 1-phosphate + H+ + UTP -> Diphosphate + UDP-N-acetyl-alpha-D-glucosamine(2-) in the cytosol. UDP-N-Acetylglucosamine Diphosphorylase (EC 2.7.7.23), encoded by 1241616.3.2509_5_4.peg. MetaNetX MNXR105033.
- UDP-N-acetyl-alpha-D-glucosamine(2-) <-> UDP-N-acetyl-D-mannosamine in the cytosol. UDP-N-acetylglucosamine 2-epimerase (EC 5.1.3.14), encoded by AA076_RS00560 or AA076_RS00605 or AA076_RS10685. MetaNetX MNXR55976.
- UDP-N-acetyl-D-mannosamine + Undecaprenyl diphospho N-acetyl-glucosamine <-> N-Acetyl-beta-D-mannosaminyl-1,4-N-acetyl-D- glucosaminyldiphosphoundecaprenol + H+ + UDP in the cytosol. beta-1,4-N-acetylmannosaminyltransferase (EC 2.4.1.187), encoded by AA076_RS03120. MetaNetX MNXR71097.
- H2O + 2 NAD+ + UDP-N-acetyl-D-mannosamine -> 3 H+ + 2 NADH + UDP-N-acetyl-D-mannosaminouronate in the cytosol. UDP-N-acetyl-D-mannosamine oxidoreductase (EC 1.1.1.336), encoded by AA076_RS00600. MetaNetX MNXR55975.
- UDP-N-acetyl-alpha-D-glucosamine(2-) <-> UDP-N-acetyl-D-galactosamine(2-) in the cytosol. UDP-N-Acetylglucosamine 4-Epimerase (EC 5.1.3.7), encoded by AA076_RS00595 or AA076_RS00405. MetaNetX MNXR55978.
- Phosphoenolpyruvate + UDP-N-acetyl-alpha-D-glucosamine(2-) <-> phosphate + UDP-N-acetyl-3-O-(1-carboxyvinyl)-D-glucosamine in the cytosol. UDP-N-acetylglucosamine 1-carboxyvinyltransferase (EC 2.5.1.7), encoded by AA076_RS10625 or AA076_RS10750. MetaNetX MNXR55980.

Genes: AA076_RS01415, AA076_RS03465, AA076_RS01430, AA076_RS01420, AA076_RS02740, 1241616.3.1525.peg, AA076_RS03120, AA076_RS00600, AA076_RS00560, AA076_RS00605, AA076_RS10685, AA076_RS00595, AA076_RS00405, AA076_RS10625, AA076_RS10750, 1241616.3.2509_5_4.peg